SRR9220405.asm1 (Gibbons-Lab/2021_microbiome_course_data): Purine metabolism (De novo)
Organism: an organism or community that the file does not name
3 reactions and 4 genes.
The model file names no subsystems; reactions are grouped by the subsystem or pathway that their identifiers have in BiGG, VMH, KEGG or MetaCyc, so a group may be only a fragment of its pathway.

- ATP + Glycine + 5-Phospho-beta-D-ribosylamine ⇌ ADP + N1-(5-Phospho-D-ribosyl)glycinamide + H+ + Phosphate in the cytosol. Phosphoribosylamine---glycine ligase (EC 6.3.4.13), encoded by k141_183_2.
- ATP + 2-(Formamido)-N1-(5-phospho-D-ribosyl)acetamidine → ADP + 5-amino-1-(5-phospho-D-ribosyl)imidazole + Phosphate + H+ in the cytosol. Phosphoribosylformylglycinamidine cyclo-ligase (EC 6.3.3.1), encoded by k141_110_9.
- 5-amino-1-(5-phospho-D-ribosyl)imidazole + ATP + CO2 + H2O → 5-amino-1-(5-phospho-D-ribosyl)imidazole-4-carboxylate + ADP + 2 H+ + Phosphate in the cytosol. Phosphoribosylaminoimidazole carboxylase  ATP dependent, encoded by k141_108_11 and k141_108_12.

Genes: k141_108_11, k141_108_12, k141_183_2, k141_110_9